One subsystem of Lactobacillus rhamnosus strain B1 (Tjmoutinho/Lactobacillus), a genome-scale metabolic model of Lacticaseibacillus rhamnosus: 15 reactions and 33 genes.
The model file names no subsystems; reactions are grouped by the subsystem or pathway that their identifiers have in BiGG, VMH, KEGG or MetaCyc, so a group may be only a fragment of its pathway.

1. UDPglucose 4-epimerase, EC 5.1.3.2
   UDP-glucose <=> UDP-galactose  (cytosol)
   Genes: 47715_._329_._peg_._1162 or 47715_._329_._peg_._1414

2. UTP:alpha-D-galactose-1-phosphate uridylyltransferase, EC 2.7.7.10
   UTP + D-Galactose 1-phosphate <=> PPi + UDP-galactose  (cytosol)
   Genes: 47715_._329_._peg_._1413

3. a-galactosidase (stachyose), EC 3.2.1.22
   H2O + Stachyose => Galactose + Melitose  (cytosol)
   Genes: 47715_._329_._peg_._1088 or 47715_._329_._peg_._1265 or 47715_._329_._peg_._1559 or 47715_._329_._peg_._1684 or 47715_._329_._peg_._184 or 47715_._329_._peg_._1908 or 47715_._329_._peg_._1929 or 47715_._329_._peg_._2330 or 47715_._329_._peg_._2344 or 47715_._329_._peg_._2455 or 47715_._329_._peg_._2607 or 47715_._329_._peg_._2738 or 47715_._329_._peg_._349

4. melibiose galactohydrolase, EC 3.2.1.22
   H2O + Melibiose <=> D-Glucose + Galactose  (cytosol)
   Genes: 47715_._329_._peg_._1088 or 47715_._329_._peg_._1265 or 47715_._329_._peg_._1559 or 47715_._329_._peg_._1684 or 47715_._329_._peg_._184 or 47715_._329_._peg_._1908 or 47715_._329_._peg_._1929 or 47715_._329_._peg_._2330 or 47715_._329_._peg_._2344 or 47715_._329_._peg_._2455 or 47715_._329_._peg_._2607 or 47715_._329_._peg_._2738 or 47715_._329_._peg_._349

5. ATP:D-galactose 1-phosphotransferase, EC 2.7.1.6
   ATP + Galactose <=> ADP + H+ + D-Galactose 1-phosphate  (cytosol)
   Genes: 47715_._329_._peg_._1415

6. Raffinose galactohydrolase, EC 3.2.1.22
   H2O + Melitose => Sucrose + Galactose  (cytosol)
   Genes: 47715_._329_._peg_._1088 or 47715_._329_._peg_._1265 or 47715_._329_._peg_._1559 or 47715_._329_._peg_._1684 or 47715_._329_._peg_._184 or 47715_._329_._peg_._1908 or 47715_._329_._peg_._1929 or 47715_._329_._peg_._2330 or 47715_._329_._peg_._2344 or 47715_._329_._peg_._2455 or 47715_._329_._peg_._2607 or 47715_._329_._peg_._2738 or 47715_._329_._peg_._349

7. sucrose glucohydrolase, EC 3.2.1.10, 3.2.1.20, 3.2.1.48
   H2O + Sucrose => D-Glucose + D-Fructose  (cytosol)
   Genes: (47715_._329_._peg_._164 or 47715_._329_._peg_._2658) or (47715_._329_._peg_._1558 or 47715_._329_._peg_._234)

8. Lactose 6-phosphate 6-phosphogalactohydrolase, EC 3.2.1.85
   H2O + Lactose-6-phosphate => beta-D-Glucose + 6-Phospho-D-galactose  (cytosol)
   Genes: 47715_._329_._peg_._1418 or 47715_._329_._peg_._2556

9. D-Galactose 6-phosphate ketol-isomerase, EC 5.3.1.26
   6-Phospho-D-galactose <=> D-Tagatose 6-phosphate  (cytosol)
   Genes: 47715_._329_._peg_._1397 or 47715_._329_._peg_._1398

10. UTP:D-Tagatose 6-phosphate 1-phosphotransferase, EC 2.7.1.11
   UTP + D-Tagatose 6-phosphate <=> UDP + H+ + D-Tagatose 1,6-biphosphate  (cytosol)
   Genes: 47715_._329_._peg_._2399

11. CTP:D-Tagatose 6-phosphate 1-phosphotransferase, EC 2.7.1.11
   CTP + D-Tagatose 6-phosphate <=> H+ + CDP + D-Tagatose 1,6-biphosphate  (cytosol)
   Genes: 47715_._329_._peg_._2399

12. ATP:D-tagatose-6-phosphate 1-phosphotransferase, EC 2.7.1.11, 2.7.1.144, 2.7.1.56
   ATP + D-Tagatose 6-phosphate <=> ADP + H+ + D-Tagatose 1,6-biphosphate  (cytosol)
   Genes: ((47715_._329_._peg_._1400 or 47715_._329_._peg_._2175 or 47715_._329_._peg_._2572) and 47715_._329_._peg_._1825) or 47715_._329_._peg_._1839 or 47715_._329_._peg_._2399 or 47715_._329_._peg_._1415

13. ITP:D-Tagatose 6-phosphate 1-phosphotransferase, EC 2.7.1.11
   ITP + D-Tagatose 6-phosphate <=> H+ + IDP + D-Tagatose 1,6-biphosphate  (cytosol)
   Genes: 47715_._329_._peg_._2399

14. D-tagatose 1,6-bisphosphate D-glyceraldehyde-3-phosphate-lyase (glycerone-phosphate-forming), EC 4.1.2.40
   D-Tagatose 1,6-biphosphate <=> Glycerone-phosphate + Glyceraldehyde3-phosphate  (cytosol)
   Genes: 47715_._329_._peg_._1399 or 47715_._329_._peg_._2094

15. rxn03838, EC 3.2.1.22
   H2O + Manninotriose => Galactose + Melibiose  (cytosol)
   Genes: 47715_._329_._peg_._1088 or 47715_._329_._peg_._1265 or 47715_._329_._peg_._1559 or 47715_._329_._peg_._1684 or 47715_._329_._peg_._184 or 47715_._329_._peg_._1908 or 47715_._329_._peg_._1929 or 47715_._329_._peg_._2330 or 47715_._329_._peg_._2344 or 47715_._329_._peg_._2455 or 47715_._329_._peg_._2607 or 47715_._329_._peg_._2738 or 47715_._329_._peg_._349

Subsystem: Galactose metabolism